A KEGG organism pathway
Organism: Actimicrobium sp. CCC2.4 (Prokaryotes > Bacteria > Betaproteobacteria > Actimicrobium) (part 4 of 7)
Projected from a reference pathway through KEGG orthologs, so not all of it need apply to this organism.

[Reaction sequence 57 (genes listed for only part of it)]
1) L-Aspartate <=> 4-Phospho-L-aspartate. Reaction R00480 (RHM62_15175), as in step 1 of reaction sequence 9.
2) 4-Phospho-L-aspartate <=> L-Aspartate 4-semialdehyde. Reaction R02291 (asd), as in step 2 of reaction sequence 9.
3) L-Aspartate 4-semialdehyde <=> L-Homoserine. Reaction R01773 (RHM62_10395), as in step 3 of reaction sequence 21. Alternatively: Reaction R01775 (RHM62_10395), as in step 3 of reaction sequence 21.
4) L-Homoserine <=> O-Succinyl-L-homoserine. Succinyl-CoA + L-Homoserine <=> CoA + O-Succinyl-L-homoserine (R01777, EC 2.3.1.46). Catalysed by homoserine O-acetyltransferase/O-succinyltransferase: RHM62_02575, RHM62_06140.
5) O-Succinyl-L-homoserine <=> L-Cystathionine. Reaction R03260. No gene is listed for this step.
6) From the product of step 3: L-Homoserine <=> O-Phospho-L-homoserine. Reaction R01771 (RHM62_05135), as in step 4 of reaction sequence 21.
7) O-Phospho-L-homoserine <=> L-Cystathionine. Reaction R13363. No gene is listed for this step.
8) L-Cystathionine <=> L-Homocysteine. L-Cystathionine + H2O <=> L-Homocysteine + Ammonia + Pyruvate (R01286, EC 4.4.1.13). Catalysed by cysteine-S-conjugate beta-lyase: RHM62_11000.
9) L-Homocysteine <=> L-Methionine. 5-Methyltetrahydrofolate + L-Homocysteine <=> Tetrahydrofolate + L-Methionine (R00946, EC 2.1.1.13). Catalysed by 5-methyltetrahydrofolate--homocysteine methyltransferase: metH (RHM62_01970). Alternatively: 5-Methyltetrahydropteroyltri-L-glutamate + L-Homocysteine <=> Tetrahydropteroyltri-L-glutamate + L-Methionine (R04405, EC 2.1.1.14). Catalysed by 5-methyltetrahydropteroyltriglutamate--homocysteine methyltransferase: metE (RHM62_14230).

[Reaction sequence 58 (genes listed for only part of it)]
1) Acetyl-CoA <=> Pyruvate. Reaction R01196 or R10866. No gene is listed for this step.
2) Pyruvate <=> Phosphoenolpyruvate. ATP + Pyruvate + H2O <=> AMP + Phosphoenolpyruvate + Orthophosphate (R00199, EC 2.7.9.2). Catalysed by pyruvate, water dikinase: ppsA (RHM62_09345).
3) Phosphoenolpyruvate <=> Oxaloacetate. Orthophosphate + Oxaloacetate <=> H2O + Phosphoenolpyruvate + CO2 (R00345, EC 4.1.1.31). Catalysed by phosphoenolpyruvate carboxylase: ppc (RHM62_12885).
4) Oxaloacetate <=> (S)-Malate. Reaction R00342 (RHM62_15500), as in step 10 of reaction sequence 4.
5) (S)-Malate <=> Fumarate. Reaction R01082 (RHM62_07665, fumC), as in step 9 of reaction sequence 4.
6) Fumarate <=> Succinate. Reaction R02164 (sdhA, RHM62_15475, sdhC, sdhD), as in step 8 of reaction sequence 4.
7) Succinate <=> Succinyl-CoA. Reaction R00405 (sucD, sucC), as in step 7 of reaction sequence 4.
8) Succinyl-CoA <=> 2-Oxoglutarate. Reaction R01197. No gene is listed for this step.
9) 2-Oxoglutarate <=> Isocitrate. Reaction R00267 (icd), as in step 3 of reaction sequence 4.
10) Isocitrate <=> cis-Aconitate. Reaction R01900 (acnA), as in step 2 of reaction sequence 4.
11) cis-Aconitate <=> Citrate. Reaction R01325 (acnA), as in step 2 of reaction sequence 4.
12) Citrate <=> (3S)-Citryl-CoA. Reaction R01322. No gene is listed for this step.
13) (3S)-Citryl-CoA <=> Oxaloacetate + Acetyl-CoA. Reaction R00354. No gene is listed for this step.

[Reaction sequence 59 (genes listed for only part of it)]
1) Malonyl-[acyl-carrier protein] <=> Malonyl-[acp] methyl ester. S-Adenosyl-L-methionine + Malonyl-[acyl-carrier protein] <=> S-Adenosyl-L-homocysteine + Malonyl-[acp] methyl ester (R09543, EC 2.1.1.197). Catalysed by malonyl-CoA O-methyltransferase: RHM62_03375.
2) Malonyl-[acp] methyl ester <=> 3-Ketoglutaryl-[acp] methyl ester. Malonyl-[acp] methyl ester + Malonyl-[acyl-carrier protein] <=> 3-Ketoglutaryl-[acp] methyl ester + CO2 + Acyl-carrier protein (R10115, EC 2.3.1.179). Catalysed by 3-oxoacyl-[acyl-carrier-protein] synthase II: fabF.
3) 3-Ketoglutaryl-[acp] methyl ester <=> 3-Hydroxyglutaryl-[acp] methyl ester. 3-Ketoglutaryl-[acp] methyl ester + NADPH + H+ <=> 3-Hydroxyglutaryl-[acp] methyl ester + NADP+ (R10116, EC 1.1.1.100). Catalysed by 3-oxoacyl-[acyl-carrier protein] reductase: fabG, RHM62_16955.
4) 3-Hydroxyglutaryl-[acp] methyl ester <=> Enoylglutaryl-[acp] methyl ester. 3-Hydroxyglutaryl-[acp] methyl ester <=> Enoylglutaryl-[acp] methyl ester + H2O (R10117, EC 4.2.1.59). Catalysed by 3-hydroxyacyl-[acyl-carrier-protein] dehydratase: fabZ.
5) Enoylglutaryl-[acp] methyl ester <=> Glutaryl-[acp] methyl ester. Enoylglutaryl-[acp] methyl ester + NADPH + H+ <=> Glutaryl-[acp] methyl ester + NADP+ (R10118, EC 1.3.1.10). Catalysed by enoyl-[acyl-carrier protein] reductase I: fabI.
6) Glutaryl-[acp] methyl ester <=> 3-Ketopimeloyl-[acp] methyl ester. Glutaryl-[acp] methyl ester + Malonyl-[acyl-carrier protein] <=> 3-Ketopimeloyl-[acp] methyl ester + CO2 + Acyl-carrier protein (R10119, EC 2.3.1.179). Catalysed by 3-oxoacyl-[acyl-carrier-protein] synthase II: fabF.
7) 3-Ketopimeloyl-[acp] methyl ester <=> 3-Hydroxypimeloyl-[acp] methyl ester. 3-Ketopimeloyl-[acp] methyl ester + NADPH + H+ <=> 3-Hydroxypimeloyl-[acp] methyl ester + NADP+ (R10120, EC 1.1.1.100). Catalysed by 3-oxoacyl-[acyl-carrier protein] reductase: fabG, RHM62_16955.
8) 3-Hydroxypimeloyl-[acp] methyl ester <=> Enoylpimeloyl-[acp] methyl ester. 3-Hydroxypimeloyl-[acp] methyl ester <=> Enoylpimeloyl-[acp] methyl ester + H2O (R10121, EC 4.2.1.59). Catalysed by 3-hydroxyacyl-[acyl-carrier-protein] dehydratase: fabZ.
9) Enoylpimeloyl-[acp] methyl ester <=> Pimeloyl-[acyl-carrier protein] methyl ester. Enoylpimeloyl-[acp] methyl ester + NADPH + H+ <=> Pimeloyl-[acyl-carrier protein] methyl ester + NADP+ (R10122, EC 1.3.1.10). Catalysed by enoyl-[acyl-carrier protein] reductase I: fabI.
10) Pimeloyl-[acyl-carrier protein] methyl ester <=> Pimeloyl-[acyl-carrier protein]. Reaction R09725. No gene is listed for this step.

[Reaction sequence 60 (genes listed for only part of it)]
1) Uroporphyrinogen III <=> Precorrin 2. 2 S-Adenosyl-L-methionine + Uroporphyrinogen III <=> 2 S-Adenosyl-L-homocysteine + Precorrin 2 (R03194, EC 2.1.1.107). Catalysed by uroporphyrin-III C-methyltransferase: cobA (RHM62_07570); uroporphyrin-III C-methyltransferase: RHM62_12870.
2) Precorrin 2 <=> Sirohydrochlorin. Reaction R03947. No gene is listed for this step.
3) Sirohydrochlorin <=> Cobalt-sirohydrochlorin. Sirohydrochlorin + Cobalt ion <=> Cobalt-sirohydrochlorin + 2 H+ (R05807, EC 4.99.1.3). Catalysed by sirohydrochlorin cobaltochelatase: RHM62_07515.
4) Cobalt-sirohydrochlorin <=> Cobalt-factor III. Cobalt-sirohydrochlorin + S-Adenosyl-L-methionine <=> Cobalt-factor III + S-Adenosyl-L-homocysteine (R05808, EC 2.1.1.151). Catalysed by precorrin-2/cobalt-factor-2 C20-methyltransferase: cobI (RHM62_08815).
5) Cobalt-factor III <=> Cobalt-precorrin 4. Reaction R11580. No gene is listed for this step.
6) Cobalt-precorrin 4 <=> Cobalt-precorrin 5A. Cobalt-precorrin 4 + S-Adenosyl-L-methionine <=> Cobalt-precorrin 5A + S-Adenosyl-L-homocysteine (R05810, EC 2.1.1.271). Catalysed by precorrin-4/cobalt-precorrin-4 C11-methyltransferase: cobM (RHM62_08820).
7) Cobalt-precorrin 5A <=> Cobalt-precorrin 5B. Cobalt-precorrin 5A + H2O <=> Cobalt-precorrin 5B + Acetaldehyde (R07772, EC 3.7.1.12). Catalysed by cobalt-precorrin 5A hydrolase: RHM62_08825.
8) Cobalt-precorrin 5B <=> Cobalt-precorrin 6. Cobalt-precorrin 5B + S-Adenosyl-L-methionine <=> Cobalt-precorrin 6 + S-Adenosyl-L-homocysteine (R07773, EC 2.1.1.195). Catalysed by cobalt-precorrin-5B (C1)-methyltransferase: cbiD (RHM62_08810).
9) Cobalt-precorrin 6 <=> Cobalt-dihydro-precorrin 6. Reaction R05812. No gene is listed for this step.
10) Cobalt-dihydro-precorrin 6 <=> Cobalt-precorrin 7. Reaction R07774. No gene is listed for this step.
11) Cobalt-precorrin 7 <=> Cobalt-precorrin 8. Cobalt-precorrin 7 + S-Adenosyl-L-methionine <=> Cobalt-precorrin 8 + S-Adenosyl-L-homocysteine (R07775, EC 2.1.1.289). Catalysed by cobalt-precorrin-7 (C5)-methyltransferase: RHM62_08800.
12) Cobalt-precorrin 8 <=> Cobyrinate (R05814, EC 5.4.99.60). Catalysed by precorrin-8X/cobalt-precorrin-8 methylmutase: RHM62_08805.
13) Cobyrinate <=> Cob(II)yrinate a,c diamide. Cobyrinate + 2 L-Glutamine + 2 ATP + 2 H2O <=> Cob(II)yrinate a,c diamide + 2 L-Glutamate + 2 ADP + 2 Orthophosphate (R05815, EC 6.3.5.11). Catalysed by cobyrinic acid a,c-diamide synthase: RHM62_08845.

[Reaction sequence 61 (genes listed for only part of it)]
1) D-Glyceraldehyde 3-phosphate + Pyruvate <=> 1-Deoxy-D-xylulose 5-phosphate. Pyruvate + D-Glyceraldehyde 3-phosphate <=> 1-Deoxy-D-xylulose 5-phosphate + CO2 (R05636, EC 2.2.1.7). Catalysed by 1-deoxy-D-xylulose-5-phosphate synthase: dxs (RHM62_05220).
2) 1-Deoxy-D-xylulose 5-phosphate <=> 2-C-Methyl-D-erythritol 4-phosphate. 2-C-Methyl-D-erythritol 4-phosphate + NADP+ <=> 1-Deoxy-D-xylulose 5-phosphate + NADPH + H+ (R05688, EC 1.1.1.267). Catalysed by 1-deoxy-D-xylulose-5-phosphate reductoisomerase: ispC (RHM62_09265).
3) 2-C-Methyl-D-erythritol 4-phosphate <=> 4-(Cytidine 5'-diphospho)-2-C-methyl-D-erythritol. 2-C-Methyl-D-erythritol 4-phosphate + CTP <=> 4-(Cytidine 5'-diphospho)-2-C-methyl-D-erythritol + Diphosphate (R05633, EC 2.7.7.60). Catalysed by 2-C-methyl-D-erythritol 4-phosphate cytidylyltransferase: ispD (RHM62_11060).
4) 4-(Cytidine 5'-diphospho)-2-C-methyl-D-erythritol <=> 2-Phospho-4-(cytidine 5'-diphospho)-2-C-methyl-D-erythritol. 4-(Cytidine 5'-diphospho)-2-C-methyl-D-erythritol + ATP <=> 2-Phospho-4-(cytidine 5'-diphospho)-2-C-methyl-D-erythritol + ADP (R05634, EC 2.7.1.148). Catalysed by 4-diphosphocytidyl-2-C-methyl-D-erythritol kinase: ispE (RHM62_03515).
5) 2-Phospho-4-(cytidine 5'-diphospho)-2-C-methyl-D-erythritol <=> 2-C-Methyl-D-erythritol 2,4-cyclodiphosphate. 2-Phospho-4-(cytidine 5'-diphospho)-2-C-methyl-D-erythritol <=> 2-C-Methyl-D-erythritol 2,4-cyclodiphosphate + CMP (R05637, EC 4.6.1.12). Catalysed by 2-C-methyl-D-erythritol 2,4-cyclodiphosphate synthase: ispF (RHM62_11065).
6) 2-C-Methyl-D-erythritol 2,4-cyclodiphosphate <=> 1-Hydroxy-2-methyl-2-butenyl 4-diphosphate. 2-C-Methyl-D-erythritol 2,4-cyclodiphosphate + 2 Reduced ferredoxin <=> 1-Hydroxy-2-methyl-2-butenyl 4-diphosphate + H2O + 2 Oxidized ferredoxin (R08689, EC 1.17.7.1). Catalysed by (E)-4-hydroxy-3-methylbut-2-enyl-diphosphate synthase: ispG (RHM62_15305). Alternatively: 1-Hydroxy-2-methyl-2-butenyl 4-diphosphate + H2O + Oxidized flavodoxin <=> 2-C-Methyl-D-erythritol 2,4-cyclodiphosphate + Reduced flavodoxin (R10859, EC 1.17.7.3). Catalysed by (E)-4-hydroxy-3-methylbut-2-enyl-diphosphate synthase: ispG.
7) 1-Hydroxy-2-methyl-2-butenyl 4-diphosphate <=> Isopentenyl diphosphate. 1-Hydroxy-2-methyl-2-butenyl 4-diphosphate + 2 Reduced ferredoxin + 2 H+ <=> Isopentenyl diphosphate + 2 Oxidized ferredoxin + H2O (R05884, EC 1.17.7.4). Catalysed by 4-hydroxy-3-methylbut-2-en-1-yl diphosphate reductase: ispH (RHM62_17310).
8) Isopentenyl diphosphate <=> Dimethylallyl diphosphate. Reaction R01123. No gene is listed for this step.

[Reaction sequence 62 (genes listed for only part of it)]
1) Glycine <=> L-Serine. 5,10-Methylenetetrahydrofolate + Glycine + H2O <=> Tetrahydrofolate + L-Serine (R00945, EC 2.1.2.1). Catalysed by glycine hydroxymethyltransferase: glyA (RHM62_17940).
2) L-Serine <=> Hydroxypyruvate. Reaction R00588. No gene is listed for this step.
3) Hydroxypyruvate <=> D-Glycerate. D-Glycerate + NAD+ <=> Hydroxypyruvate + NADH + H+ (R01388, EC 1.1.1.81). Catalysed by glyoxylate/hydroxypyruvate/2-ketogluconate reductase: RHM62_06795; glyoxylate/hydroxypyruvate reductase: RHM62_01060.
4) D-Glycerate <=> 2-Phospho-D-glycerate. D-Glycerate + ATP <=> 2-Phospho-D-glycerate + ADP (R08572, EC 2.7.1.165). Catalysed by glycerate 2-kinase: RHM62_01415.
5) 2-Phospho-D-glycerate <=> Phosphoenolpyruvate. Reaction R00658 (eno), as in step 2 of reaction sequence 12.
6) Phosphoenolpyruvate <=> Oxaloacetate. Reaction R00345 (ppc), as in step 3 of reaction sequence 58.
7) Oxaloacetate <=> (S)-Malate. Reaction R00342 (RHM62_15500), as in step 10 of reaction sequence 4.
8) (S)-Malate <=> L-Malyl-CoA. Reaction R01256. No gene is listed for this step.
9) L-Malyl-CoA <=> Glyoxylate. Reaction R00473. No gene is listed for this step.
10) Glyoxylate <=> Glycine. Reaction R00588. No gene is listed for this step.

[Reaction sequence 63]
1) L-Glutamine <=> Carbamoyl phosphate. 2 ATP + L-Glutamine + HCO3- + H2O <=> 2 ADP + Orthophosphate + L-Glutamate + Carbamoyl phosphate (R00575, EC 6.3.5.5). Catalysed by carbamoyl-phosphate synthase large subunit: carB (RHM62_14845); carbamoyl-phosphate synthase small subunit: carA (RHM62_14850).
2) Carbamoyl phosphate <=> N-Carbamoyl-L-aspartate. Carbamoyl phosphate + L-Aspartate <=> Orthophosphate + N-Carbamoyl-L-aspartate (R01397, EC 2.1.3.2). Catalysed by aspartate carbamoyltransferase catalytic subunit: RHM62_04985.
3) N-Carbamoyl-L-aspartate <=> (S)-Dihydroorotate. (S)-Dihydroorotate + H2O <=> N-Carbamoyl-L-aspartate (R01993, EC 3.5.2.3). Catalysed by dihydroorotase: pyrC (RHM62_03960), RHM62_04990.
4) (S)-Dihydroorotate <=> Orotate. (S)-Dihydroorotate + Quinone <=> Orotate + Hydroquinone (R01868, EC 1.3.5.2). Catalysed by dihydroorotate dehydrogenase: RHM62_07015.
5) Orotate + 5-Phospho-alpha-D-ribose 1-diphosphate <=> Orotidine 5'-phosphate. Orotidine 5'-phosphate + Diphosphate <=> Orotate + 5-Phospho-alpha-D-ribose 1-diphosphate (R01870, EC 2.4.2.10). Catalysed by orotate phosphoribosyltransferase: pyrE (RHM62_02615).
6) Orotidine 5'-phosphate <=> UMP. Orotidine 5'-phosphate <=> UMP + CO2 (R00965, EC 4.1.1.23). Catalysed by orotidine-5'-phosphate decarboxylase: pyrF (RHM62_16530).

[Reaction sequence 64 (genes listed for only part of it)]
1) L-Leucine <=> 4-Methyl-2-oxopentanoate. L-Leucine + 2-Oxoglutarate <=> 4-Methyl-2-oxopentanoate + L-Glutamate (R01090, EC 2.6.1.42). Catalysed by branched-chain amino acid aminotransferase: RHM62_07720.
2) 4-Methyl-2-oxopentanoate + Enzyme N6-(lipoyl)lysine => [Dihydrolipoyllysine-residue (2-methylpropanoyl)transferase] S-(3-methylbutanoyl)dihydrolipoyllysine. Reaction R07601 then R07602. No gene is listed for this step.
3) [Dihydrolipoyllysine-residue (2-methylpropanoyl)transferase] S-(3-methylbutanoyl)dihydrolipoyllysine <=> 3-Methylbutanoyl-CoA + Enzyme N6-(dihydrolipoyl)lysine. Reaction R04097. No gene is listed for this step.
4) Enzyme N6-(dihydrolipoyl)lysine <=> Enzyme N6-(lipoyl)lysine. Reaction R07618 (RHM62_01465, lpdA), as in step 6 of reaction sequence 4.
5) From the product of step 3: 3-Methylbutanoyl-CoA <=> 3-Methylcrotonyl-CoA. 3-Methylbutanoyl-CoA + FAD <=> 3-Methylcrotonyl-CoA + FADH2 (R04095, EC 1.3.8.4, 1.3.8.7). Catalysed by acyl-CoA dehydrogenase: RHM62_10920, RHM62_11030; isovaleryl-CoA dehydrogenase: RHM62_01110.
6) 3-Methylcrotonyl-CoA <=> 3-Methylglutaconyl-CoA. ATP + 3-Methylcrotonyl-CoA + HCO3- <=> ADP + Orthophosphate + 3-Methylglutaconyl-CoA (R04138, EC 6.4.1.4). Catalysed by 3-methylcrotonyl-CoA carboxylase alpha subunit: RHM62_01065; 3-methylcrotonyl-CoA carboxylase beta subunit: RHM62_01080.
7) 3-Methylglutaconyl-CoA <=> (S)-3-Hydroxy-3-methylglutaryl-CoA. (S)-3-Hydroxy-3-methylglutaryl-CoA <=> 3-Methylglutaconyl-CoA + H2O (R02085, EC 4.2.1.18). Catalysed by methylglutaconyl-CoA hydratase: RHM62_01075.
8) (S)-3-Hydroxy-3-methylglutaryl-CoA <=> Acetoacetate. (S)-3-Hydroxy-3-methylglutaryl-CoA <=> Acetyl-CoA + Acetoacetate (R01360, EC 4.1.3.4). Catalysed by hydroxymethylglutaryl-CoA lyase: RHM62_01055.

[Reaction sequence 65 (genes listed for only part of it)]
1) L-Tryptophan <=> L-Formylkynurenine. L-Tryptophan + Oxygen <=> L-Formylkynurenine (R00678, EC 1.13.11.11). Catalysed by tryptophan 2,3-dioxygenase: kynA (RHM62_16930).
2) L-Formylkynurenine <=> L-Kynurenine. L-Formylkynurenine + H2O <=> Formate + L-Kynurenine (R01959, EC 3.5.1.9). Catalysed by arylformamidase: kynB (RHM62_16920).
3) L-Kynurenine <=> 3-Hydroxy-L-kynurenine. Reaction R01960. No gene is listed for this step.
4) 3-Hydroxy-L-kynurenine <=> 3-Hydroxyanthranilate. 3-Hydroxy-L-kynurenine + H2O <=> 3-Hydroxyanthranilate + L-Alanine (R02668, EC 3.7.1.3). Catalysed by kynureninase: kynU (RHM62_16925).
5) 3-Hydroxyanthranilate <=> 2-Amino-3-carboxymuconate semialdehyde. Reaction R02665. No gene is listed for this step.
6) 2-Amino-3-carboxymuconate semialdehyde <=> Quinolinate. Quinolinate + H2O <=> 2-Amino-3-carboxymuconate semialdehyde (R04293). Non-enzymatic.
7) Quinolinate <=> Nicotinate D-ribonucleotide. Reaction R03348 (nadC), as in step 3 of reaction sequence 28.
8) Nicotinate D-ribonucleotide <=> Deamino-NAD+. Reaction R03005 (RHM62_05700), as in step 4 of reaction sequence 28.
9) Deamino-NAD+ <=> NAD+. Reaction R00257 (RHM62_10825), as in step 5 of reaction sequence 28.

[Reaction sequence 66 (genes listed for only part of it)]
1) Chorismate <=> Anthranilate. Chorismate + Ammonia <=> Anthranilate + Pyruvate + H2O (R00985, EC 4.1.3.27). Catalysed by anthranilate synthase component I: trpE (RHM62_00055); anthranilate synthase component II: RHM62_00060. Alternatively: Chorismate + L-Glutamine <=> Anthranilate + Pyruvate + L-Glutamate (R00986, EC 4.1.3.27). Catalysed by anthranilate synthase component I: trpE; anthranilate synthase component II: RHM62_00060.
2) Anthranilate <=> N-(5-Phospho-D-ribosyl)anthranilate. N-(5-Phospho-D-ribosyl)anthranilate + Diphosphate <=> Anthranilate + 5-Phospho-alpha-D-ribose 1-diphosphate (R01073, EC 2.4.2.18). Catalysed by anthranilate phosphoribosyltransferase: trpD (RHM62_00065).
3) N-(5-Phospho-D-ribosyl)anthranilate <=> 1-(2-Carboxyphenylamino)-1-deoxy-D-ribulose 5-phosphate. Reaction R03509. No gene is listed for this step.
4) 1-(2-Carboxyphenylamino)-1-deoxy-D-ribulose 5-phosphate <=> Indoleglycerol phosphate. 1-(2-Carboxyphenylamino)-1-deoxy-D-ribulose 5-phosphate <=> Indoleglycerol phosphate + CO2 + H2O (R03508, EC 4.1.1.48). Catalysed by indole-3-glycerol phosphate synthase: trpC (RHM62_00070).
5) Indoleglycerol phosphate <=> L-Tryptophan. L-Serine + Indoleglycerol phosphate <=> L-Tryptophan + D-Glyceraldehyde 3-phosphate + H2O (R02722, EC 4.2.1.20). Catalysed by tryptophan synthase alpha chain: trpA (RHM62_08130); tryptophan synthase beta chain: trpB (RHM62_08125).

[Reaction sequence 67 (genes listed for only part of it)]
1) Sulfur-carrier protein <=> Adenylyl-[sulfur-carrier protein]. Reaction R07459. No gene is listed for this step.
2) Adenylyl-[sulfur-carrier protein] <=> Thiocarboxy-[sulfur-carrier protein]. Reaction R07461. No gene is listed for this step.
3) New starting compound: L-Tyrosine <=> Iminoglycine. Reaction R10246. No gene is listed for this step.
4) 1-Deoxy-D-xylulose 5-phosphate + Iminoglycine + Thiocarboxy-[sulfur-carrier protein] <=> 2-[(2R,5Z)-2-Carboxy-4-methylthiazol-5(2H)-ylidene]ethyl phosphate. 1-Deoxy-D-xylulose 5-phosphate + Iminoglycine + Thiocarboxy-[sulfur-carrier protein] <=> 2-[(2R,5Z)-2-Carboxy-4-methylthiazol-5(2H)-ylidene]ethyl phosphate + Sulfur-carrier protein + 2 H2O (R10247, EC 2.8.1.10). Catalysed by thiazole synthase: RHM62_05105.
5) 2-[(2R,5Z)-2-Carboxy-4-methylthiazol-5(2H)-ylidene]ethyl phosphate <=> 2-(2-Carboxy-4-methylthiazol-5-yl)ethyl phosphate. Reaction R09977. No gene is listed for this step.
6) New starting compound: Aminoimidazole ribotide <=> 4-Amino-2-methyl-5-(phosphooxymethyl)pyrimidine. Aminoimidazole ribotide + S-Adenosyl-L-methionine <=> 4-Amino-2-methyl-5-(phosphooxymethyl)pyrimidine + 5'-Deoxyadenosine + L-Methionine + Formate + CO (R03472, EC 4.1.99.17). Catalysed by phosphomethylpyrimidine synthase: thiC (RHM62_05085).
7) 4-Amino-2-methyl-5-(phosphooxymethyl)pyrimidine <=> 4-Amino-5-hydroxymethyl-2-methylpyrimidine diphosphate. ATP + 4-Amino-2-methyl-5-(phosphooxymethyl)pyrimidine <=> ADP + 4-Amino-5-hydroxymethyl-2-methylpyrimidine diphosphate (R04509, EC 2.7.4.7). Catalysed by hydroxymethylpyrimidine/phosphomethylpyrimidine kinase: RHM62_04930, RHM62_05110.
8) 4-Amino-5-hydroxymethyl-2-methylpyrimidine diphosphate + 2-(2-Carboxy-4-methylthiazol-5-yl)ethyl phosphate <=> Thiamin monophosphate. 4-Amino-5-hydroxymethyl-2-methylpyrimidine diphosphate + 2-(2-Carboxy-4-methylthiazol-5-yl)ethyl phosphate <=> Thiamin monophosphate + Diphosphate + CO2 (R10712, EC 2.5.1.3). Catalysed by thiamine-phosphate pyrophosphorylase: thiE (RHM62_05115).
9) Thiamin monophosphate <=> Thiamin diphosphate. ATP + Thiamin monophosphate <=> ADP + Thiamin diphosphate (R00617, EC 2.7.4.16). Catalysed by thiamine-monophosphate kinase: thiL (RHM62_16460).

[Reaction sequence 68 (genes listed for only part of it)]
1) Sedoheptulose 7-phosphate <=> D-glycero-beta-D-manno-Heptose 7-phosphate (R05645, EC 5.3.1.28). Catalysed by D-sedoheptulose 7-phosphate isomerase: RHM62_02740.
2) D-glycero-beta-D-manno-Heptose 7-phosphate <=> D-glycero-beta-D-manno-Heptose 1,7-bisphosphate. ATP + D-glycero-beta-D-manno-Heptose 7-phosphate <=> ADP + D-glycero-beta-D-manno-Heptose 1,7-bisphosphate (R05646, EC 2.7.1.167). Catalysed by D-glycero-beta-D-manno-heptose-7-phosphate kinase: rfaE1 (RHM62_17550).
3) D-glycero-beta-D-manno-Heptose 1,7-bisphosphate <=> D-glycero-beta-D-manno-Heptose 1-phosphate. D-glycero-beta-D-manno-Heptose 1,7-bisphosphate + H2O <=> D-glycero-beta-D-manno-Heptose 1-phosphate + Orthophosphate (R05647, EC 3.1.3.82). Catalysed by D-glycero-D-manno-heptose 1,7-bisphosphate phosphatase: gmhB (RHM62_05405).
4) D-glycero-beta-D-manno-Heptose 1-phosphate <=> ADP-D-glycero-beta-D-manno-heptose. ATP + D-glycero-beta-D-manno-Heptose 1-phosphate <=> Diphosphate + ADP-D-glycero-beta-D-manno-heptose (R05644, EC 2.7.7.70). Catalysed by D-glycero-beta-D-manno-heptose 1-phosphate adenylyltransferase: rfaE2 (RHM62_03355).
5) ADP-D-glycero-beta-D-manno-heptose <=> ADP-L-glycero-beta-D-manno-heptose. Reaction R05176. No gene is listed for this step.

[Reaction sequence 69 (genes listed for only part of it)]
1) L-Tyrosine <=> 3-(4-Hydroxyphenyl)pyruvate. Reaction R00734 (hisC, RHM62_10555), as in step 3 of reaction sequence 45.
2) 3-(4-Hydroxyphenyl)pyruvate <=> Homogentisate. 3-(4-Hydroxyphenyl)pyruvate + Oxygen <=> Homogentisate + CO2 (R02521, EC 1.13.11.27). Catalysed by 4-hydroxyphenylpyruvate dioxygenase: hppD (RHM62_03250).
3) Homogentisate <=> 4-Maleylacetoacetate. Reaction R02519. No gene is listed for this step.
4) 4-Maleylacetoacetate <=> 4-Fumarylacetoacetate (R03181, EC 5.2.1.2). Catalysed by maleylacetoacetate isomerase: maiA (RHM62_01805).
5) 4-Fumarylacetoacetate <=> Acetoacetate + Fumarate. Acetoacetate + Fumarate <=> 4-Fumarylacetoacetate + H2O (R01364, EC 3.7.1.2). Catalysed by fumarylacetoacetate (FAA) hydrolase: RHM62_07625.

[Reaction sequence 70 (genes listed for only part of it)]
1) L-Valine <=> 3-Methyl-2-oxobutanoic acid. Reaction R01214 (RHM62_07720), as in step 5 of reaction sequence 6.
2) 3-Methyl-2-oxobutanoic acid <=> 2-Dehydropantoate. 5,10-Methylenetetrahydrofolate + 3-Methyl-2-oxobutanoic acid + H2O <=> Tetrahydrofolate + 2-Dehydropantoate (R01226, EC 2.1.2.11). Catalysed by 3-methyl-2-oxobutanoate hydroxymethyltransferase: panB (RHM62_05620).
3) 2-Dehydropantoate <=> (R)-Pantoate. (R)-Pantoate + NADP+ <=> 2-Dehydropantoate + NADPH + H+ (R02472, EC 1.1.1.169). Catalysed by 2-dehydropantoate 2-reductase: RHM62_06620, RHM62_13160.
4) New starting compound: L-Aspartate <=> beta-Alanine. Reaction R00489. No gene is listed for this step.
5) (R)-Pantoate + beta-Alanine <=> Pantothenate. ATP + (R)-Pantoate + beta-Alanine <=> AMP + Diphosphate + Pantothenate (R02473, EC 6.3.2.1). Catalysed by pantoate--beta-alanine ligase: panC (RHM62_05925).

[Reaction sequence 71]
1) Dimethylallyl diphosphate + Isopentenyl diphosphate <=> Geranyl diphosphate. Dimethylallyl diphosphate + Isopentenyl diphosphate <=> Diphosphate + Geranyl diphosphate (R01658, EC 2.5.1.1). Catalysed by farnesyl diphosphate synthase: RHM62_05215; geranylgeranyl diphosphate synthase, type I: RHM62_15645.
2) Geranyl diphosphate + Isopentenyl diphosphate <=> trans,trans-Farnesyl diphosphate. Geranyl diphosphate + Isopentenyl diphosphate <=> Diphosphate + trans,trans-Farnesyl diphosphate (R02003, EC 2.5.1.10). Catalysed by farnesyl diphosphate synthase: RHM62_05215; geranylgeranyl diphosphate synthase, type I: RHM62_15645.
3) trans,trans-Farnesyl diphosphate + Isopentenyl diphosphate <=> Geranylgeranyl diphosphate. trans,trans-Farnesyl diphosphate + Isopentenyl diphosphate <=> Diphosphate + Geranylgeranyl diphosphate (R02061, EC 2.5.1.29). Catalysed by geranylgeranyl diphosphate synthase, type I: RHM62_15645.

[Reaction sequence 72 (genes listed for only part of it)]
1) L-Methionine <=> S-Adenosyl-L-methionine. Orthophosphate + Diphosphate + S-Adenosyl-L-methionine <=> ATP + L-Methionine + H2O (R00177, EC 2.5.1.6). Catalysed by S-adenosylmethionine synthetase: metK (RHM62_03180).
2) S-Adenosyl-L-methionine <=> S-Adenosyl-L-homocysteine. S-Adenosyl-L-methionine + DNA cytosine <=> S-Adenosyl-L-homocysteine + 5-Methylcytosine in DNA (R04858, EC 2.1.1.37). Catalysed by DNA (cytosine-5)-methyltransferase 1: RHM62_07915, RHM62_14040.
3) S-Adenosyl-L-homocysteine <=> L-Homocysteine. S-Adenosyl-L-homocysteine + H2O <=> Adenosine + L-Homocysteine (R00192, EC 3.13.2.1). Catalysed by adenosylhomocysteinase: ahcY (RHM62_03190).
4) L-Serine + L-Homocysteine <=> L-Cystathionine. Reaction R01290. No gene is listed for this step.

[Reaction sequence 73 (genes listed for only part of it)]
1) Tetrahydrofolate <=> 5,10-Methylenetetrahydrofolate. Reaction R00945 (glyA), as in step 1 of reaction sequence 62.
2) 5,10-Methylenetetrahydrofolate <=> 5,10-Methenyltetrahydrofolate. 5,10-Methylenetetrahydrofolate + NADP+ <=> 5,10-Methenyltetrahydrofolate + NADPH (R01220, EC 1.5.1.5). Catalysed by methylenetetrahydrofolate dehydrogenase (NADP+) / methenyltetrahydrofolate cyclohydrolase: folD (RHM62_05565).
3) 5,10-Methenyltetrahydrofolate <=> 10-Formyltetrahydrofolate. 5,10-Methenyltetrahydrofolate + H2O <=> 10-Formyltetrahydrofolate + H+ (R01655, EC 3.5.4.9). Catalysed by methylenetetrahydrofolate dehydrogenase (NADP+) / methenyltetrahydrofolate cyclohydrolase: folD.
4) 10-Formyltetrahydrofolate <=> Tetrahydrofolate. Reaction R00943. No gene is listed for this step.

[Reaction sequence 74 (genes listed for only part of it)]
1) Pyruvate <=> (R)-2-Methylmalate. Reaction R07399. No gene is listed for this step.
2) (R)-2-Methylmalate <=> 2-Methylmaleate. (R)-2-Methylmalate <=> 2-Methylmaleate + H2O (R03896, EC 4.2.1.35). Catalysed by 3-isopropylmalate/(R)-2-methylmalate dehydratase large subunit: leuC; 3-isopropylmalate/(R)-2-methylmalate dehydratase small subunit: leuD.
3) 2-Methylmaleate <=> D-erythro-3-Methylmalate. 2-Methylmaleate + H2O <=> D-erythro-3-Methylmalate (R03898, EC 4.2.1.35). Catalysed by 3-isopropylmalate/(R)-2-methylmalate dehydratase large subunit: leuC; 3-isopropylmalate/(R)-2-methylmalate dehydratase small subunit: leuD.
4) D-erythro-3-Methylmalate <=> 2-Oxobutanoate. 2-Oxobutanoate + CO2 + NADH + H+ <=> D-erythro-3-Methylmalate + NAD+ (R00994, EC 1.1.1.85). Catalysed by 3-isopropylmalate dehydrogenase: leuB.

[Reaction sequence 75 (genes listed for only part of it)]
1) UDP-glucose <=> UDP-glucuronate. UDP-glucose + H2O + 2 NAD+ <=> UDP-glucuronate + 2 NADH + 2 H+ (R00286, EC 1.1.1.22). Catalysed by UDPglucose 6-dehydrogenase: RHM62_17555.
2) UDP-glucuronate <=> UDP-L-Ara4O. Reaction R07658. No gene is listed for this step.
3) UDP-L-Ara4O <=> UDP-L-Ara4N. Reaction R07659. No gene is listed for this step.
4) UDP-L-Ara4N <=> UDP-L-Ara4FN. Reaction R07660. No gene is listed for this step.
5) UDP-L-Ara4FN <=> Undecaprenyl phosphate alpha-L-Ara4FN. UDP-L-Ara4FN + di-trans,poly-cis-Undecaprenyl phosphate <=> Undecaprenyl phosphate alpha-L-Ara4FN + UDP (R07661, EC 2.4.2.53). Catalysed by undecaprenyl-phosphate 4-deoxy-4-formamido-L-arabinose transferase: RHM62_10365.
6) Undecaprenyl phosphate alpha-L-Ara4FN <=> Undecaprenyl phosphate alpha-L-Ara4N. Undecaprenyl phosphate alpha-L-Ara4FN + H2O <=> Undecaprenyl phosphate alpha-L-Ara4N + Formate (R07662, EC 3.5.1.-). Catalysed by undecaprenyl phosphate-alpha-L-ara4FN deformylase: RHM62_10350.

[Reaction sequence 76 (genes listed for only part of it)]
1) 5-(2-Hydroxyethyl)-4-methylthiazole <=> 4-Methyl-5-(2-phosphooxyethyl)thiazole. Reaction R04448. No gene is listed for this step.
2) New starting compound: 4-Amino-5-hydroxymethyl-2-methylpyrimidine <=> 4-Amino-2-methyl-5-(phosphooxymethyl)pyrimidine. ATP + 4-Amino-5-hydroxymethyl-2-methylpyrimidine <=> ADP + 4-Amino-2-methyl-5-(phosphooxymethyl)pyrimidine (R03471, EC 2.7.1.49). Catalysed by hydroxymethylpyrimidine/phosphomethylpyrimidine kinase: RHM62_04930, RHM62_05110.
3) 4-Amino-2-methyl-5-(phosphooxymethyl)pyrimidine <=> 4-Amino-5-hydroxymethyl-2-methylpyrimidine diphosphate. Reaction R04509 (RHM62_04930, RHM62_05110), as in step 7 of reaction sequence 67.
4) 4-Amino-5-hydroxymethyl-2-methylpyrimidine diphosphate + 4-Methyl-5-(2-phosphooxyethyl)thiazole <=> Thiamin monophosphate. 4-Amino-5-hydroxymethyl-2-methylpyrimidine diphosphate + 4-Methyl-5-(2-phosphooxyethyl)thiazole <=> Diphosphate + Thiamin monophosphate (R03223, EC 2.5.1.3). Catalysed by thiamine-phosphate pyrophosphorylase: thiE.

[Reaction sequence 77 (genes listed for only part of it)]
1) Sedoheptulose 7-phosphate <=> D-glycero-alpha-D-manno-Heptose 7-phosphate (R09769, EC 5.3.1.28). Catalysed by D-sedoheptulose 7-phosphate isomerase: RHM62_02740.
2) D-glycero-alpha-D-manno-Heptose 7-phosphate <=> D-glycero-alpha-D-manno-Heptose 1,7-bisphosphate. Reaction R09770. No gene is listed for this step.
3) D-glycero-alpha-D-manno-Heptose 1,7-bisphosphate <=> D-glycero-alpha-D-manno-Heptose 1-phosphate. D-glycero-alpha-D-manno-Heptose 1,7-bisphosphate + H2O <=> D-glycero-alpha-D-manno-Heptose 1-phosphate + Orthophosphate (R09771, EC 3.1.3.83). Catalysed by D-glycero-D-manno-heptose 1,7-bisphosphate phosphatase: gmhB.
4) D-glycero-alpha-D-manno-Heptose 1-phosphate <=> GDP-D-glycero-alpha-D-manno-heptose. Reaction R09772. No gene is listed for this step.

[Reaction sequence 78 (genes listed for only part of it)]
1) S,S-Dimethyl-beta-propiothetin <=> 3-(Methylthio)propanoate. Reaction R10333. No gene is listed for this step.
2) 3-(Methylthio)propanoate <=> 3-(Methylthio)propanoyl-CoA. ATP + 3-(Methylthio)propanoate + CoA <=> AMP + Diphosphate + 3-(Methylthio)propanoyl-CoA (R10820, EC 6.2.1.44). Catalysed by 3-(methylthio)propionyl---CoA ligase: RHM62_14180.
3) 3-(Methylthio)propanoyl-CoA <=> 3-(Methylthio)acryloyl-CoA. 3-(Methylthio)propanoyl-CoA + Acceptor <=> 3-(Methylthio)acryloyl-CoA + Reduced acceptor (R11130, EC 1.3.99.41). Catalysed by 3-(methylsulfanyl)propanoyl-CoA dehydrogenase: RHM62_04170, RHM62_16655.
4) 3-(Methylthio)acryloyl-CoA <=> Methanethiol + Acetaldehyde. Reaction R10936. No gene is listed for this step.

[Reaction sequence 79]
1) Lycopene <=> gamma-Carotene (R05341, EC 5.5.1.19). Catalysed by lycopene beta-cyclase: RHM62_15630.

The pathway described above: Metabolic pathways - Actimicrobium sp. CCC2.4
KEGG pathway actb01100
